Dred (TANG-Wentao/SRP_MetabolicModel): genome-scale metabolic model of an organism or community that the file does not name
File Dred.xml in the GitHub repository TANG-Wentao/SRP_MetabolicModel.

The model has 144 reactions, 131 metabolites and 169 genes. Metabolites by compartment: cytosol 110, extracellular space 21.
The model file names no subsystems; reactions are grouped by the subsystem or pathway that their identifiers have in BiGG, VMH, KEGG or MetaCyc, so a group may be only a fragment of its pathway.

Subsystems (reactions, genes):
- Exchange and demand reactions: 22, 0
- Glycolysis / Gluconeogenesis: 16, 28
- Citrate cycle (TCA cycle): 11, 12
- Reactions with no subsystem: 10, 28
- Transport, extracellular: 8, 8
- Pentose phosphate pathway: 6, 7
- Fatty acid elongation: 5, 8
- Transport: 5, 5
- Pyruvate metabolism: 4, 11
- Methane metabolism: 4, 5
- One carbon pool by folate: 4, 4
- Purine metabolism: 3, 2
- Glyoxylate and dicarboxylate metabolism: 3, 10
- Oxidative Phosphorylation: 3, 15
- Transport, Outer Membrane Porin: 3, 0
- Phenylalanine metabolism: 2, 4
- Glycerolipid metabolism: 2, 6
- Carbon fixation in photosynthetic organisms: 2, 3
- Citric Acid Cycle: 2, 5
- Propanoate metabolism: 2, 5
- Inorganic Ion Transport and Metabolism: 2, 9
- Transport, Inner Membrane: 2, 0
- Transport, Mitochondrial: 2, 0
- (aminomethyl)phosphonate degradation: 1, 2
- Nicotinate and nicotinamide metabolism: 1, 1
- Nitrogen metabolism: 1, 1
- Streptomycin biosynthesis: 1, 1
- Taurine and hypotaurine metabolism: 1, 1
- Carbon fixation pathways in prokaryotes: 1, 3
- Valine, leucine and isoleucine degradation: 1, 1
- Glycerophospholipid metabolism: 1, 2
- Lysine degradation: 1, 4
- Butanoate metabolism: 1, 4
- sedoheptulose bisphosphate bypass: 1, 2
- Benzoate degradation: 1, 3
- Amino acids and related molecules: 1, 2
- Fructose and mannose metabolism: 1, 1
- Fatty Acid Degradation: 1, 1
- Riboflavin metabolism: 1, 1
- D-Alanine metabolism: 1, 0
- glycerol degradation I: 1, 1
- glycerol-3-phosphate to cytochrome bo oxidase electron transfer: 1, 2
- aerobic respiration I (cytochrome c): 1, 1
- ATP biosynthesis: 1, 6

Biomass reaction Biomass: 1.7867 Oxaloacetate + 0.205 D-glucose-6-phosphate + 41.257 ATP + 2.8328 Pyruvate + 1.0789 2-Oxoglutarate + 3.7478 Acetyl-CoA + 0.8977 ribose-5-phosphate + 0.8977 D-Erythrose4-phosphate + 3.547 NAD + 0.5191 Phosphoenolpyruvate + 35.8875 H+ + 1.8225 NADPH + 0.129 Glyceraldehyde3-phosphate + 0.0709 D-fructose-6-phosphate + 1.496 3-Phosphoglycerate => 41.257 ADP + 41.257 Phosphate + 3.547 NADH + 3.7478 CoA + 41.257 H2O + 1.8225 NADP + Biomass